One subsystem of AGORA2 Sarcina nov ERR171255, a genome-scale metabolic model of Sarcina nov ERR171255, version 2.01: 3 reactions and 2 genes.

reaction | equation | compartment | EC | gene rule | PMID
L-Glutamate 5-Semialdehyde Dehydratase (Spontaneous) | L-Glutamate 5-semialdehyde → 1-Pyrroline-5-carboxylate + Water + proton | cytosol | - | - | -
ornithine carbamoyltransferase | Carbamoyl phosphate + Ornithine ⇌ L-citrulline + proton + hydrogenphosphate | cytosol | 2.1.3.3 | ERR171255.contigs.RAST.CDS.2065 | -
Spermidine Synthase | S-Adenosylmethioninamine + Putrescine → 5-Methylthioadenosine + proton + Spermidine | cytosol | 2.5.1.16 | ERR171255.contigs.RAST.CDS.556 | -

Genes: ERR171255.contigs.RAST.CDS.2065, ERR171255.contigs.RAST.CDS.556

Subsystem: Urea cycle